# Phosphatidylethanolamine Biosynthesis PE(18:3(9Z,12Z,15Z)/18:1(11Z)) (SMP0150586)

Organism: Bos taurus
Category: Metabolite Pathway / Metabolic
Propagated by homology from SMP0015351

## Summary
Phosphatidylethanolamines (PE) are a class of phospholipids that incorporate a phosphoric acid headgroup into a diacylglycerol backbone. They are the second most abundant phospholipid in eukaryotic cell membranes, and contrary to phosphatidylcholine, it is concentrated with phosphatidylserine in the cell membrane's inner leaflet. In Homo sapiens, there exist two phosphatidylethanolamine biosynthesis pathways. In the visualization, all enzymes that are dark green in colour are membrane-localized. The first pathway synthesizes phosphatidylethanolamine from ethanolamine via the Kennedy pathway. First, the cytosol-localized enzyme choline/ethanolamine kinase catalyzes the conversion of choline into phosphocholine. Second, choline-phosphate cytidylyltransferase, localized to the endoplasmic reticulum membrane, catalyzes the conversion of phosphocholine to CDP-choline. Last, choline/ethanolaminephosphotransferase catalyzes phosphatidylcholine biosynthesis from CDP-choline. It requires either magnesium or manganese ions as cofactors. Phosphatidylethanolamine is also synthesized from phosphatidylserine at the mitochondrial inner membrane by phosphatidylserine decarboxylase. Phosphatidylserine, itself, is synthesized using a base-exchange reaction with phosphatidylcholine. This reaction is catalyzed by phosphatidylserine synthase which is located in the endoplasmic reticulum membrane.

## Reactions among these elements
1. Ethanolamine + Adenosine triphosphate => O-Phosphoethanolamine + Adenosine diphosphate + Hydrogen Ion; enzyme: Choline/ethanolamine kinase
2. Cytidine triphosphate + O-Phosphoethanolamine => Pyrophosphate + CDP-ethanolamine; enzyme: Ethanolamine-phosphate cytidylyltransferase (PCYT2)
3. CDP-ethanolamine + DG(18:3(9Z,12Z,15Z)/18:1(11Z)/0:0) => Cytidine monophosphate + PE(18:3(9Z,12Z,15Z)/18:1(11Z)); enzyme: Choline/ethanolaminephosphotransferase
4. PC(18:3(9Z,12Z,15Z)/18:1(11Z)) + L-Serine => Choline + PS(18:3(9Z,12Z,15Z)/18:1(11Z)); enzyme: Phosphatidylserine synthase
5. PS(18:3(9Z,12Z,15Z)/18:1(11Z)) => PE(18:3(9Z,12Z,15Z)/18:1(11Z)) + Carbon dioxide; enzyme: Phosphatidylserine decarboxylase

## Proteins
Ethanolamine-phosphate cytidylyltransferase (PCYT2, Q5EA75)

## Metabolites
Adenosine diphosphate; Adenosine triphosphate; Carbon dioxide; CDP-ethanolamine; Choline; Cytidine monophosphate; Cytidine triphosphate; DG(18:3(9Z,12Z,15Z)/18:1(11Z)/0:0); Ethanolamine; Hydrogen Ion; L-Serine; O-Phosphoethanolamine; PC(18:3(9Z,12Z,15Z)/18:1(11Z)); PE(18:3(9Z,12Z,15Z)/18:1(11Z)); Phosphatidylcholine; PS(18:3(9Z,12Z,15Z)/18:1(11Z)); Pyrophosphate

## References
PMID 19393038, PMID 16305752, PMID 6859873